# Cardiolipin Biosynthesis CL(a-15:0/i-15:0/19:0/i-24:0) (PW535423)

Organism: Mus musculus
Category: Metabolic
Propagated by homology from PW411492

## Description
Cardiolipin (CL) is an important component of the inner mitochondrial membrane where it constitutes about 20% of the total lipid composition. It is essential for the optimal function of numerous enzymes that are involved in mitochondrial energy metabolism (Wikipedia). Cardiolipin biosynthesis occurs mainly in the mitochondria, but there also exists an alternative synthesis route for CDP-diacylglycerol that takes place in the endoplasmic reticulum. This second route may supplement this pathway. All membrane-localized enzymes are coloured dark green in the image. First, dihydroxyacetone phosphate (or glycerone phosphate) from glycolysis is used by the cytosolic enzyme glycerol-3-phosphate dehydrogenase [NAD(+)] to synthesize sn-glycerol 3-phosphate. Second, the mitochondrial outer membrane enzyme glycerol-3-phosphate acyltransferase esterifies an acyl-group to the sn-1 position of sn-glycerol 3-phosphate to form 1-acyl-sn-glycerol 3-phosphate (lysophosphatidic acid or LPA). Third, the enzyme 1-acyl-sn-glycerol-3-phosphate acyltransferase converts LPA into phosphatidic acid (PA or 1,2-diacyl-sn-glycerol 3-phosphate) by esterifying an acyl-group to the sn-2 position of the glycerol backbone. PA is then transferred to the inner mitochondrial membrane to continue cardiolipin synthesis. Fourth, magnesium-dependent phosphatidate cytidylyltransferase catalyzes the conversion of PA into CDP-diacylglycerol. Fifth, CDP-diacylglycerol--glycerol-3-phosphate 3-phosphatidyltransferase synthesizes phosphatidylglycerophosphate (PGP). Sixth, phosphatidylglycerophosphatase and protein-tyrosine phosphatase dephosphorylates PGP to form phosphatidylglycerol (PG). Last, cardiolipin synthase catalyzes the synthesis of cardiolipin by transferring a phosphatidyl group from a second CDP-diacylglycerol to PG. It requires a divalent metal cation cofactor.

## Reactions among these elements
1. Dihydroxyacetone phosphate + NADH => Glycerol 3-phosphate + NAD; catalyst: Glycerol-3-phosphate dehydrogenase [NAD(+)], cytoplasmic (Gpd1)

## Proteins
Glycerol-3-phosphate dehydrogenase [NAD(+)], cytoplasmic (Gpd1, P13707); Glycerol-3-phosphate dehydrogenase [NAD(+)], cytoplasmic (Gpd1, Q5DTS5); 1-Acyl-sn-glycerol-3-phosphate acyltransferase epsilon (Agpat5, Q9D1E8); 1-acyl-sn-glycerol-3-phosphate acyltransferase epsilon (Agpat5, Q8CGN6); Phosphatidate cytidylyltransferase 2 (Cds2, Q99L43); Phosphatidate cytidylyltransferase 2 (Cds2, Q6NSU1); CDP-diacylglycerol--glycerol-3-phosphate 3-phosphatidyltransferase, mitochondrial (Pgs1, Q8BHF7); CDP-diacylglycerol--glycerol-3-phosphate 3-phosphatidyltransferase, mitochondrial (Pgs1, Q8R4R7); Phosphatidylglycerophosphatase and protein-tyrosine phosphatase 1 (Ptpmt1, Q66GT5); Phosphatidylglycerophosphatase and protein-tyrosine phosphatase 1 (Ptpmt1, Q9D622); Glycerol-3-phosphate acyltransferase; Cardiolipin synthase

## Genes in the diagram
Gpam, Crls1

## Metabolites
Anteisopentadecanoyl-CoA; CDP-DG(a-15:0/i-15:0); Coenzyme A; Cytidine monophosphate; Cytidine triphosphate; Dihydroxyacetone phosphate; Glycerol 3-phosphate; Hydrogen Ion; Isopentadecanoyl-CoA; NAD; NADH; PG(16:0/16:0); Phosphate; Pyrophosphate; Water